Aminobenzoate degradation in Pseudomonas fulva (strain 12-X)
Subsystem of Path2Models BMID000000141658, a genome-scale metabolic model of Pseudomonas fulva (strain 12-X). It holds 13 reactions and 23 genes.
The model assigns no subsystems; reactions are grouped by the KEGG pathway of their KEGG reaction, so a group may be only a fragment of its pathway. Arrows are two-way because the pipeline did not curate directions.

1. (S)-3-Hydroxybutanoyl-CoA hydro-lyase (MNXR1863_i), EC 4.2.1.-, 4.2.1.116, 4.2.1.17, 4.2.1.55
   H2O + crotonoyl-CoA(4-) ⇌ (S)-3-hydroxybutanoyl-CoA(4-)  (intracellular)
   Genes: Psefu_2263 or Psefu_2679 or Psefu_2918 or MetaCyc_GHQV_1320_MONOMER or MetaCyc_GHQV_1744_MONOMER or MetaCyc_GHQV_2296_MONOMER or MetaCyc_GHQV_2402_MONOMER or MetaCyc_GHQV_2723_MONOMER or MetaCyc_GHQV_3326_MONOMER or MetaCyc_GHQV_4123_MONOMER
   KEGG R03026

2. Benzaldehyde:NAD+ oxidoreductase (MNXR988_i), EC 1.17.1.4, 1.2.1.21, 1.2.1.24, 1.2.1.28, 1.2.1.29, 1.2.1.3, 1.2.1.36, 1.2.1.39, 1.2.1.5, 1.2.1.64, 1.5.1.12
   H2O + benzaldehyde + NAD(+) ⇌ 2 H(+) + NADH(2-) + benzoate  (intracellular)
   Genes: Psefu_4349 or MetaCyc_GHQV_4429_MONOMER
   KEGG R01419, R01486

3. Benzoyl phosphate phosphohydrolase (MNXR59251_i), EC 3.6.1.7
   H2O + Benzoyl phosphate ⇌ 2 H(+) + benzoate + phosphate  (intracellular)
   Genes: Psefu_1516
   KEGG R01421

4. Acylamide aminohydrolase (MNXR9831_i), EC 3.5.1.13, 3.5.1.4, 3.5.5.1
   H2O + benzamide ⇌ NH4(+) + benzoate  (intracellular)
   Genes: Psefu_0800 or Psefu_2979 or Psefu_3748
   KEGG R05590

5. benzaldehyde:NADP+ oxidoreductase (MNXR6971_i), EC 1.2.1.28, 1.2.1.5, 1.2.1.7
   H2O + benzaldehyde + NADP(+) ⇌ 2 H(+) + benzoate + NADPH  (intracellular)
   Genes: Psefu_4349
   KEGG R01420

6. 4-hydroxybenzaldehyde:NAD+ oxidoreductase (MNXR5337_i), EC 1.17.1.4, 1.2.1.28, 1.2.1.64, 1.2.1.67
   H2O + 4-hydroxybenzaldehyde + NAD(+) ⇌ 2 H(+) + NADH(2-) + 4-hydroxybenzoate  (intracellular)
   Genes: Psefu_4349
   KEGG R01293

7. 4-Hydroxybenzoate:CoA ligase (AMP-forming) (MNXR8588_i), EC 6.2.1.27
   diphosphate(3-) + AMP + 4-hydroxybenzoyl-CoA(4-) ⇌ CoA + 4-hydroxybenzoate + ATP  (intracellular)
   Genes: Psefu_1530
   KEGG R01300

8. 4-Hydroxybenzaldehyde:NADP+ oxidoreductase (MNXR10055_i), EC 1.2.1.-, 1.2.1.64, 1.2.1.7
   H2O + NADP(+) + 4-hydroxybenzaldehyde ⇌ 2 H(+) + 4-hydroxybenzoate + NADPH  (intracellular)
   Genes: Psefu_4349
   KEGG R01294

9. vanillate:oxygen oxidoreductase (demethylating) (MNXR5340_i), EC 1.14.13.82
   H2O + 3,4-dihydroxybenzoate + formaldehyde + NAD(+) ⇌ H(+) + NADH(2-) + dioxygen + vanillate  (intracellular)
   Genes: Psefu_4050 or Psefu_4051 or MetaCyc_GHQV_4128_MONOMER
   KEGG R05274

10. vanillin:NAD oxidoreductase (MNXR5336_i), EC 1.2.1.67
   H2O + vanillin + NAD(+) ⇌ 2 H(+) + NADH(2-) + vanillate  (intracellular)
   Genes: MetaCyc_GHQV_4122_MONOMER
   KEGG R05699

11. R07668 (MNXR60471_i), EC 2.1.1.-
   H(+) + cob(I)alamin + vanillate ⇌ 3,4-dihydroxybenzoate + Methylcobalamin  (intracellular)
   Genes: Psefu_4050 or Psefu_4051
   KEGG R07668

12. RXN-2.c (MNXR22490_i), EC 2.1.1.-
   3,4-dihydroxybenzoate + 5-methyltetrahydrofolate(2-) ⇌ (6S)-5,6,7,8-tetrahydrofolate + vanillate  (intracellular)
   Genes: Psefu_4050 or Psefu_4051
   KEGG R10136

13. mandelate racemase (MNXR6778_i), EC 5.1.2.2
   (S)-mandelate ⇌ (R)-mandelate  (intracellular)
   Genes: MetaCyc_GHQV_3913_MONOMER or MetaCyc_GHQV_1649_MONOMER
   KEGG R03791